A KEGG organism pathway
Organism: Flavobacterium branchiophilum (Prokaryotes > Bacteria > Bacteroidota > Flavobacterium)
Genes are placed on KEGG's reference pathway by orthology. The organism may not use every step.
Only part of this genome's gene assignments is listed here. (part 2 of 2)

## Further reactions
* Glycine <=> Ammonia. Glycine + Tetrahydrofolate + NAD+ <=> 5,10-Methylenetetrahydrofolate + Ammonia + CO2 + NADH + H+ (R01221, EC 1.4.1.27). Catalysed by glycine cleavage system P protein (glycine dehydrogenase): gcvP (FBFL15_1383); dihydrolipoyl dehydrogenase: lpdA2 (FBFL15_1151), lpdA1 (FBFL15_1573); glycine cleavage system T protein (aminomethyltransferase): gcvT (FBFL15_1779); glycine cleavage system H protein: gcvH (FBFL15_1026).
* 2-Methoxy-6-all-trans-polyprenyl-1,4-benzoquinol <=> 5-Methoxy-2-methyl-3-(all-trans-polyprenyl)benzene-1,4-diol. S-Adenosyl-L-methionine + 2-Methoxy-6-all-trans-polyprenyl-1,4-benzoquinol <=> S-Adenosyl-L-homocysteine + 5-Methoxy-2-methyl-3-(all-trans-polyprenyl)benzene-1,4-diol (R09737, EC 2.1.1.201). Catalysed by demethylmenaquinone methyltransferase / 2-methoxy-6-polyprenyl-1,4-benzoquinol methylase: ubiE.
* D-Fructose 6-phosphate <=> D-Mannose 6-phosphate. D-Mannose 6-phosphate <=> D-Fructose 6-phosphate (R00772, EC 5.3.1.8). Catalysed by mannose-6-phosphate isomerase: manA (FBFL15_0408).
* D-Mannose 6-phosphate <=> D-Mannose 1-phosphate (R01818, EC 5.4.2.8). Catalysed by phosphomannomutase: FBFL15_0814.
* D-Mannose 1-phosphate <=> GDP-mannose. GTP + D-Mannose 1-phosphate <=> Diphosphate + GDP-mannose (R00885, EC 2.7.7.13). Catalysed by mannose-1-phosphate guanylyltransferase: manC (FBFL15_0581).
* Isopenicillin N <=> Penicillin N (R04147, EC 5.1.1.17). Catalysed by isopenicillin-N epimerase: FBFL15_2075.
* D-Glyceraldehyde 3-phosphate + Pyruvate <=> 1-Deoxy-D-xylulose 5-phosphate. Pyruvate + D-Glyceraldehyde 3-phosphate <=> 1-Deoxy-D-xylulose 5-phosphate + CO2 (R05636, EC 2.2.1.7). Catalysed by 1-deoxy-D-xylulose-5-phosphate synthase: dxs (FBFL15_3073).
* Anthraniloyl-CoA <=> 2-Methylquinolin-4-ol. Anthraniloyl-CoA + 2 Malonyl-CoA <=> 2-Methylquinolin-4-ol + 3 CO2 + 3 CoA (R12049, EC 2.3.1.-). Catalysed by acyl carrier protein: acpP (FBFL15_0238).
* Indoleglycerol phosphate <=> Indole. Indoleglycerol phosphate <=> Indole + D-Glyceraldehyde 3-phosphate (R02340, EC 4.2.1.20). Catalysed by tryptophan synthase alpha chain: trpA; tryptophan synthase beta chain: trpB.
* L-Methionine <=> S-Adenosyl-L-methionine. Orthophosphate + Diphosphate + S-Adenosyl-L-methionine <=> ATP + L-Methionine + H2O (R00177, EC 2.5.1.6). Catalysed by S-adenosylmethionine synthetase: metK (FBFL15_0645).
* D-Glucose 1-phosphate <=> ADP-glucose. ATP + D-Glucose 1-phosphate <=> Diphosphate + ADP-glucose (R00948, EC 2.7.7.27). Catalysed by glucose-1-phosphate adenylyltransferase: glgC (FBFL15_1417).
* Amylose <=> Starch (R02110, EC 2.4.1.18). Catalysed by 1,4-alpha-glucan branching enzyme: glgB (FBFL15_1418).
* Canthaxanthin <=> Phoenicoxanthin. Canthaxanthin + 2 Reduced ferredoxin + H+ + Oxygen <=> Phoenicoxanthin + 2 Oxidized ferredoxin + H2O (R07568, EC 1.14.15.24). Catalysed by beta-carotene 3-hydroxylase: crtZ.
* Phoenicoxanthin <=> Astaxanthin. Phoenicoxanthin + 2 Reduced ferredoxin + H+ + Oxygen <=> Astaxanthin + 2 Oxidized ferredoxin + H2O (R07572, EC 1.14.15.24). Catalysed by beta-carotene 3-hydroxylase: crtZ.
* L-Arogenate <=> L-Phenylalanine. L-Arogenate <=> L-Phenylalanine + H2O + CO2 (R00691, EC 4.2.1.51). Catalysed by prephenate dehydratase: pheA.
* trans,trans-Farnesyl diphosphate <=> di-trans,poly-cis-Undecaprenyl diphosphate. trans,trans-Farnesyl diphosphate + 8 Isopentenyl diphosphate <=> di-trans,poly-cis-Undecaprenyl diphosphate + 8 Diphosphate (R06447, EC 2.5.1.31). Catalysed by undecaprenyl diphosphate synthase: uppS (FBFL15_2219).
* Acyl-carrier protein + Malonyl-CoA <=> Malonyl-[acyl-carrier protein]. Malonyl-CoA + Acyl-carrier protein <=> CoA + Malonyl-[acyl-carrier protein] (R01626, EC 2.3.1.39). Catalysed by [acyl-carrier-protein] S-malonyltransferase: fabD (FBFL15_0489).
* Acetyl-CoA <=> Malonyl-CoA. ATP + Acetyl-CoA + HCO3- <=> ADP + Orthophosphate + Malonyl-CoA (R00742, EC 6.4.1.2). Catalysed by acetyl-CoA carboxylase, biotin carboxylase subunit: accC (FBFL15_0285); acetyl-CoA carboxylase carboxyl transferase subunit alpha: accA (FBFL15_1301); acetyl-CoA carboxylase carboxyl transferase subunit beta: accD (FBFL15_0552); acetyl-CoA carboxylase biotin carboxyl carrier protein: accB (FBFL15_0284).
* Acetaldehyde <=> Acetate. Acetaldehyde + NAD+ + H2O <=> Acetate + NADH + H+ (R00710, EC 1.2.1.3). Catalysed by aldehyde dehydrogenase (NAD+): aldH (FBFL15_1538).
* Acetate <=> Acetyl-CoA. ATP + Acetate + CoA <=> AMP + Diphosphate + Acetyl-CoA (R00235, EC 6.2.1.1). Catalysed by acetyl-CoA synthetase: acsA (FBFL15_1793).
* Propanoyl-CoA + Acetyl-CoA <=> 2-Methylacetoacetyl-CoA. Propanoyl-CoA + Acetyl-CoA <=> CoA + 2-Methylacetoacetyl-CoA (R00927, EC 2.3.1.16). Catalysed by acetyl-CoA acyltransferase: FBFL15_1225.
* cis-beta-D-Glucosyl-2-hydroxycinnamate <=> cis-2-Hydroxycinnamate. cis-beta-D-Glucosyl-2-hydroxycinnamate + H2O <=> cis-2-Hydroxycinnamate + D-Glucose (R04998, EC 3.2.1.21). Catalysed by beta-glucosidase: FBFL15_1325.
* Acetaldehyde <=> Acetate. Acetaldehyde + NADP+ + H2O <=> Acetate + NADPH + H+ (R00711, EC 1.2.1.-). Catalysed by aldehyde dehydrogenase: aldA (FBFL15_1270).
* Malonyl-CoA <=> Dodecanoyl-[acyl-carrier protein]. Malonyl-CoA + Acetyl-CoA <=> Dodecanoyl-[acyl-carrier protein] (R11671). Catalysed by 3-oxoacyl-[acyl-carrier protein] reductase: fabG (FBFL15_1735); [acyl-carrier-protein] S-malonyltransferase: fabD.
* L-Aspartate <=> Oxaloacetate. L-Aspartate + 2-Oxoglutarate <=> Oxaloacetate + L-Glutamate (R00355, EC 2.6.1.1). Catalysed by aspartate aminotransferase: aspC1, aspC2.
* Oxaloacetate <=> Phosphoenolpyruvate. ATP + Oxaloacetate <=> ADP + Phosphoenolpyruvate + CO2 (R00341, EC 4.1.1.49). Catalysed by phosphoenolpyruvate carboxykinase (ATP): pckA (FBFL15_1488).
* Pyruvate <=> Phosphoenolpyruvate. ATP + Pyruvate <=> ADP + Phosphoenolpyruvate (R00200, EC 2.7.1.40). Catalysed by pyruvate kinase: pykA (FBFL15_0242).
* Pyruvate <=> Acetyl-CoA. Pyruvate + CoA + NAD+ <=> Acetyl-CoA + CO2 + NADH + H+ (R00209, EC 1.2.1.104). Catalysed by pyruvate dehydrogenase E1 component subunit alpha: pdhA (FBFL15_2399); pyruvate dehydrogenase E1 component subunit beta: pdhB (FBFL15_0585); dihydrolipoyl dehydrogenase: lpdA2, lpdA1; pyruvate dehydrogenase E2 component (dihydrolipoyllysine-residue acetyltransferase): pdhC (FBFL15_2398).
* Sinapyl alcohol <=> Syringyl lignin (R03919, EC 1.11.1.21). Catalysed by catalase-peroxidase: katG (FBFL15_2967).
* L-Tyrosine <=> 3-(4-Hydroxyphenyl)pyruvate. L-Tyrosine + 2-Oxoglutarate <=> 3-(4-Hydroxyphenyl)pyruvate + L-Glutamate (R00734, EC 2.6.1.1, 2.6.1.9). Catalysed by aspartate aminotransferase: aspC1, aspC2; histidinol-phosphate aminotransferase: hisC.
* Coniferyl alcohol <=> Guaiacyl lignin (R02596, EC 1.11.1.21). Catalysed by catalase-peroxidase: katG.
* 4-Coumaryl alcohol <=> p-Hydroxyphenyl lignin (R04007, EC 1.11.1.21). Catalysed by catalase-peroxidase: katG.
* all-trans-Neurosporene <=> beta-Zeacarotene (R04801, EC 5.5.1.19). Catalysed by lycopene beta-cyclase: crtY.
* Dimethylallyl diphosphate <=> tRNA containing 6-isopentenyladenosine. Dimethylallyl diphosphate + tRNA adenine <=> Diphosphate + tRNA containing 6-isopentenyladenosine (R01122, EC 2.5.1.75). Catalysed by tRNA dimethylallyltransferase: miaA (FBFL15_1903).
* 2-Oxoglutarate <=> Succinyl-CoA. 2-Oxoglutarate + CoA + NAD+ <=> Succinyl-CoA + CO2 + NADH + H+ (R08549, EC 1.2.1.105). Catalysed by 2-oxoglutarate dehydrogenase E1 component: sucA (FBFL15_0303); dihydrolipoyl dehydrogenase: lpdA2, lpdA1; 2-oxoglutarate dehydrogenase E2 component (dihydrolipoamide succinyltransferase): sucB (FBFL15_0304), bfmBB (FBFL15_1268).
* L-Glutamate <=> 2-Oxoglutarate. 2 L-Glutamate + NADP+ <=> L-Glutamine + 2-Oxoglutarate + NADPH + H+ (R00114, EC 1.4.1.13). Catalysed by glutamate synthase (NADPH) large chain: gltB (FBFL15_1970); glutamate synthase (NADPH) small chain: gltD (FBFL15_1969).
* L-Glutamate <=> L-Glutamyl 5-phosphate. ATP + L-Glutamate <=> ADP + L-Glutamyl 5-phosphate (R00239, EC 2.7.2.11). Catalysed by glutamate 5-kinase: proB (FBFL15_2068).
* N-Acetyl-L-glutamate <=> N-Acetyl-L-glutamate 5-phosphate. ATP + N-Acetyl-L-glutamate <=> ADP + N-Acetyl-L-glutamate 5-phosphate (R02649, EC 2.7.2.8). Catalysed by acetylglutamate kinase: argB (FBFL15_2070).
* Uroporphyrinogen I <=> Coproporphyrinogen I. Uroporphyrinogen I <=> Coproporphyrinogen I + 4 CO2 (R04972, EC 4.1.1.37). Catalysed by uroporphyrinogen decarboxylase: hemE.
* Heme <=> Heme O. Heme + H2O + trans,trans-Farnesyl diphosphate <=> Heme O + Diphosphate (R07411, EC 2.5.1.141). Catalysed by heme o synthase: cyoE (FBFL15_2239).
* Heme O <=> Heme A. Heme O + H2O + 2 Acceptor <=> Heme A + 2 Reduced acceptor (R07412, EC 1.17.99.9). Catalysed by heme a synthase: ctaA (FBFL15_1694).
* 3-Phospho-D-glycerate <=> 3-Phospho-D-glyceroyl phosphate. ATP + 3-Phospho-D-glycerate <=> ADP + 3-Phospho-D-glyceroyl phosphate (R01512, EC 2.7.2.3). Catalysed by phosphoglycerate kinase: pgk (FBFL15_0176).
* L-Serine <=> Pyruvate. L-Serine <=> Pyruvate + Ammonia (R00220, EC 4.3.1.17, 4.3.1.19). Catalysed by L-serine dehydratase: sdaA (FBFL15_1165); threonine dehydratase: ilvA (FBFL15_0830).
* O-Phospho-L-serine <=> 3-Phosphonooxypyruvate. O-Phospho-L-serine + 2-Oxoglutarate <=> 3-Phosphonooxypyruvate + L-Glutamate (R04173, EC 2.6.1.52). Catalysed by phosphoserine aminotransferase: serC (FBFL15_1478).
* L-Serine <=> L-Cysteine. L-Serine + Hydrogen sulfide <=> L-Cysteine + H2O (R00891, EC 4.2.1.22). Catalysed by cystathionine beta-synthase: FBFL15_1703.
* L-Serine <=> L-Cystathionine. L-Serine + L-Homocysteine <=> L-Cystathionine + H2O (R01290, EC 4.2.1.22). Catalysed by cystathionine beta-synthase: FBFL15_1703.
* 2-(2'-Methylthio)ethylmalic acid <=> 3-(2'-Methylthio)ethylmalic acid (R08620, EC 4.2.1.170). Catalysed by 3-isopropylmalate/(R)-2-methylmalate dehydratase large subunit: leuC.
* 2-Oxo-5-methylthiopentanoic acid <=> Homomethionine. 2-Oxo-5-methylthiopentanoic acid + L-Amino acid <=> Homomethionine + 2-Oxo acid (R08622, EC 2.6.1.-). Catalysed by branched-chain amino acid aminotransferase: FBFL15_1499, FBFL15_2271.
* 2-Phospho-D-glycerate <=> Phosphoenolpyruvate. 2-Phospho-D-glycerate <=> Phosphoenolpyruvate + H2O (R00658, EC 4.2.1.11). Catalysed by enolase 1/2/3: eno (FBFL15_2542).
* 2-Phospho-D-glycerate <=> 3-Phospho-D-glycerate (R01518, EC 5.4.2.12). Catalysed by 2,3-bisphosphoglycerate-independent phosphoglycerate mutase: gpmI (FBFL15_0359).
* Ammonia <=> L-Glutamine. L-Glutamine + H2O <=> L-Glutamate + Ammonia (R00256, EC 6.3.5.5). Catalysed by carbamoyl-phosphate synthase large subunit: carB; carbamoyl-phosphate synthase small subunit: carA.
* L-Proline <=> (S)-1-Pyrroline-5-carboxylate. L-Proline + NAD+ <=> (S)-1-Pyrroline-5-carboxylate + NADH + H+ (R01248, EC 1.5.1.2). Catalysed by pyrroline-5-carboxylate reductase: proC (FBFL15_3057).
* L-Proline <=> (S)-1-Pyrroline-5-carboxylate. L-Proline + NADP+ <=> (S)-1-Pyrroline-5-carboxylate + NADPH + H+ (R01251, EC 1.5.1.2). Catalysed by pyrroline-5-carboxylate reductase: proC.
* L-Proline <=> (S)-1-Pyrroline-5-carboxylate. L-Proline + Quinone <=> (S)-1-Pyrroline-5-carboxylate + Hydroquinone (R01253, EC 1.5.5.2). Catalysed by proline dehydrogenase: putA (FBFL15_1784).
* Links D-Glyceraldehyde and D-Glycerate. D-Glyceraldehyde + NAD+ + H2O <=> D-Glycerate + NADH + H+ (R01752, EC 1.2.1.3). Catalysed by aldehyde dehydrogenase (NAD+): aldH.
* CDP-diacylglycerol <=> Phosphatidylserine. CDP-diacylglycerol + L-Serine <=> CMP + Phosphatidylserine (R01800, EC 2.7.8.8). Catalysed by CDP-diacylglycerol---serine O-phosphatidyltransferase: pssA (FBFL15_1912).
* Phosphatidylserine <=> Phosphatidylethanolamine. Phosphatidylserine <=> Phosphatidylethanolamine + CO2 (R02055, EC 4.1.1.65). Catalysed by phosphatidylserine decarboxylase: psd (FBFL15_1557).
* 1,2-Diacyl-sn-glycerol <=> Phosphatidate. ATP + 1,2-Diacyl-sn-glycerol <=> ADP + Phosphatidate (R02240, EC 2.7.1.107). Catalysed by diacylglycerol kinase (ATP): dgkA (FBFL15_1806).
* ADP <=> ATP. ATP + NDP <=> ADP + Nucleoside triphosphate (R00331, EC 2.7.4.6). Catalysed by nucleoside-diphosphate kinase: ndk (FBFL15_2184).
* L-Ornithine <=> L-Glutamate 5-semialdehyde. L-Ornithine + 2-Oxoglutarate <=> L-Glutamate 5-semialdehyde + L-Glutamate (R00667, EC 2.6.1.13). Catalysed by ornithine--oxo-acid transaminase: rocD (FBFL15_1482).
* L-Glutamate 5-semialdehyde <=> L-Glutamyl 5-phosphate. L-Glutamate 5-semialdehyde + Orthophosphate + NADP+ <=> L-Glutamyl 5-phosphate + NADPH + H+ (R03313, EC 1.2.1.41). Catalysed by glutamate-5-semialdehyde dehydrogenase: proA (FBFL15_2067).
* N-Acetyl-L-glutamate 5-semialdehyde <=> N-Acetyl-L-glutamate 5-phosphate. N-Acetyl-L-glutamate 5-semialdehyde + Orthophosphate + NADP+ <=> N-Acetyl-L-glutamate 5-phosphate + NADPH + H+ (R03443, EC 1.2.1.38). Catalysed by N-acetyl-gamma-glutamyl-phosphate reductase: argC (FBFL15_2065).
* S-Adenosylmethioninamine + Putrescine <=> Spermidine. S-Adenosylmethioninamine + Putrescine <=> 5'-Methylthioadenosine + Spermidine (R01920, EC 2.5.1.16). Catalysed by spermidine synthase: speE1 (FBFL15_0530).
* sn-Glycerol 3-phosphate <=> Glycerone phosphate. sn-Glycerol 3-phosphate + NAD+ <=> Glycerone phosphate + NADH + H+ (R00842, EC 1.1.1.94). Catalysed by glycerol-3-phosphate dehydrogenase (NAD(P)+): gpsA (FBFL15_3005).
* sn-Glycerol 3-phosphate <=> Glycerone phosphate. sn-Glycerol 3-phosphate + NADP+ <=> Glycerone phosphate + NADPH + H+ (R00844, EC 1.1.1.94). Catalysed by glycerol-3-phosphate dehydrogenase (NAD(P)+): gpsA.
* D-Ribulose 5-phosphate <=> D-Xylulose 5-phosphate (R01529, EC 5.1.3.1). Catalysed by ribulose-phosphate 3-epimerase: rpe (FBFL15_0719).
* 2-Polyprenyl-6-methoxy-1,4-benzoquinone <=> 2-Polyprenyl-3-methyl-6-methoxy-1,4-benzoquinone. 2-Polyprenyl-6-methoxy-1,4-benzoquinone + S-Adenosyl-L-methionine <=> 2-Polyprenyl-3-methyl-6-methoxy-1,4-benzoquinone + S-Adenosyl-L-homocysteine (R08774). Catalysed by demethylmenaquinone methyltransferase / 2-methoxy-6-polyprenyl-1,4-benzoquinol methylase: ubiE.
* D-Fructose 6-phosphate <=> D-Fructose 1,6-bisphosphate. ATP + D-Fructose 6-phosphate <=> ADP + D-Fructose 1,6-bisphosphate (R00756, EC 2.7.1.11). Catalysed by 6-phosphofructokinase 1: pfkA (FBFL15_1750).
* D-Fructose 1,6-bisphosphate <=> Glycerone phosphate + D-Glyceraldehyde 3-phosphate (R01068, EC 4.1.2.13). Catalysed by fructose-bisphosphate aldolase, class II: fbaA (FBFL15_0551).
* D-Glyceraldehyde 3-phosphate <=> Glycerone phosphate (R01015, EC 5.3.1.1). Catalysed by triosephosphate isomerase (TIM): tpiA (FBFL15_1219).
* D-Glyceraldehyde 3-phosphate <=> 3-Phospho-D-glyceroyl phosphate. D-Glyceraldehyde 3-phosphate + Orthophosphate + NAD+ <=> 3-Phospho-D-glyceroyl phosphate + NADH + H+ (R01061, EC 1.2.1.12). Catalysed by glyceraldehyde 3-phosphate dehydrogenase (phosphorylating): gapA2 (FBFL15_0804), gapA3 (FBFL15_1749), gapA1 (FBFL15_2148).
* D-Glyceraldehyde 3-phosphate + D-Fructose 6-phosphate <=> D-Erythrose 4-phosphate + D-Xylulose 5-phosphate. D-Fructose 6-phosphate + D-Glyceraldehyde 3-phosphate <=> D-Erythrose 4-phosphate + D-Xylulose 5-phosphate (R01067, EC 2.2.1.1). Catalysed by transketolase: tktC (FBFL15_2440), tktA (FBFL15_2441).
* D-Glyceraldehyde 3-phosphate + Sedoheptulose 7-phosphate <=> D-Xylulose 5-phosphate + D-Ribose 5-phosphate. Sedoheptulose 7-phosphate + D-Glyceraldehyde 3-phosphate <=> D-Ribose 5-phosphate + D-Xylulose 5-phosphate (R01641, EC 2.2.1.1). Catalysed by transketolase: tktC, tktA.
* D-Ribose 5-phosphate <=> 5-Phospho-alpha-D-ribose 1-diphosphate. ATP + D-Ribose 5-phosphate <=> AMP + 5-Phospho-alpha-D-ribose 1-diphosphate (R01049, EC 2.7.6.1). Catalysed by ribose-phosphate pyrophosphokinase: prsA1 (FBFL15_0524), prsA2 (FBFL15_1838).
* D-Ribose 5-phosphate <=> D-Ribulose 5-phosphate (R01056, EC 5.3.1.6). Catalysed by ribose 5-phosphate isomerase B: rpiB (FBFL15_3082).
* D-Glyceraldehyde 3-phosphate + Sedoheptulose 7-phosphate <=> D-Erythrose 4-phosphate + D-Fructose 6-phosphate. Sedoheptulose 7-phosphate + D-Glyceraldehyde 3-phosphate <=> D-Erythrose 4-phosphate + D-Fructose 6-phosphate (R08575, EC 2.2.1.2). Catalysed by transaldolase: tal (FBFL15_1668).
* D-Fructose 6-phosphate <=> D-Fructose 1,6-bisphosphate. D-Fructose 1,6-bisphosphate + H2O <=> D-Fructose 6-phosphate + Orthophosphate (R00762, EC 3.1.3.11). Catalysed by fructose-1,6-bisphosphatase I: fbp (FBFL15_2717).
* 2-Oxoadipate <=> Glutaryl-CoA. 2-Oxoadipate + CoA + NAD+ <=> Glutaryl-CoA + CO2 + NADH + H+ (R01933, EC 1.2.1.-). Catalysed by dihydrolipoyl dehydrogenase: lpdA2, lpdA1; 2-oxoglutarate dehydrogenase E2 component (dihydrolipoamide succinyltransferase): sucB, bfmBB.
* Glutaryl-CoA <=> Crotonoyl-CoA. Glutaryl-CoA + Electron-transferring flavoprotein <=> Crotonoyl-CoA + Reduced electron-transferring flavoprotein + CO2 (R02488, EC 1.3.8.6). Catalysed by glutaryl-CoA dehydrogenase: gcdH (FBFL15_0350).
* Indole <=> L-Tryptophan. L-Serine + Indole <=> L-Tryptophan + H2O (R00674, EC 4.2.1.20). Catalysed by tryptophan synthase alpha chain: trpA; tryptophan synthase beta chain: trpB.
* S-Adenosyl-L-methionine <=> S-Adenosylmethioninamine. S-Adenosyl-L-methionine + H+ <=> S-Adenosylmethioninamine + CO2 (R00178, EC 4.1.1.50). Catalysed by S-adenosylmethionine decarboxylase: speD (FBFL15_0534).
* L-Arginine <=> Agmatine. L-Arginine <=> Agmatine + CO2 (R00566, EC 4.1.1.19). Catalysed by arginine decarboxylase: speA (FBFL15_1604).
* Agmatine <=> Putrescine. Agmatine + H2O <=> Putrescine + Urea (R01157, EC 3.5.3.11). Catalysed by agmatinase: speB (FBFL15_2705).
* Propanoyl-CoA <=> (S)-Methylmalonyl-CoA. ATP + Propanoyl-CoA + HCO3- <=> ADP + Orthophosphate + (S)-Methylmalonyl-CoA (R01859, EC 6.4.1.3). Catalysed by propionyl-CoA carboxylase beta subunit: FBFL15_0824.
* Prephenate <=> 3-(4-Hydroxyphenyl)pyruvate. Prephenate + NAD+ <=> 3-(4-Hydroxyphenyl)pyruvate + CO2 + NADH + H+ (R01728, EC 1.3.1.12). Catalysed by prephenate dehydrogenase: tyrA (FBFL15_2646).
* Isocitrate <=> Oxalosuccinate. Isocitrate + NADP+ <=> Oxalosuccinate + NADPH + H+ (R01899, EC 1.1.1.42). Catalysed by isocitrate dehydrogenase: icd (FBFL15_2973).
* Oxalosuccinate <=> 2-Oxoglutarate. Oxalosuccinate <=> 2-Oxoglutarate + CO2 (R00268, EC 1.1.1.42). Catalysed by isocitrate dehydrogenase: icd.
* (S)-Malate <=> Oxaloacetate. (S)-Malate + Quinone <=> Oxaloacetate + Hydroquinone (R00361, EC 1.1.5.4). Catalysed by malate dehydrogenase (quinone): mqo (FBFL15_1607).
* (S)-Malate <=> Fumarate. (S)-Malate <=> Fumarate + H2O (R01082, EC 4.2.1.2). Catalysed by fumarate hydratase, class I: fumA (FBFL15_0324).
* D-Glucose 1-phosphate <=> alpha-D-Glucose 6-phosphate (R00959, EC 5.4.2.2). Catalysed by phosphoglucomutase: FBFL15_2449.
* alpha-D-Glucose 6-phosphate <=> beta-D-Glucose 6-phosphate (R02739, EC 5.3.1.9). Catalysed by glucose-6-phosphate isomerase: pgi (FBFL15_0198).
* D-Glucono-1,5-lactone 6-phosphate <=> 6-Phospho-D-gluconate. D-Glucono-1,5-lactone 6-phosphate + H2O <=> 6-Phospho-D-gluconate (R02035, EC 3.1.1.31). Catalysed by 6-phosphogluconolactonase: pgl (FBFL15_1404).
* alpha-D-Glucose 6-phosphate <=> beta-D-Fructose 6-phosphate (R02740, EC 5.3.1.9). Catalysed by glucose-6-phosphate isomerase: pgi.
* alpha-D-Glucose 6-phosphate <=> D-Fructose 6-phosphate (R13199, EC 5.3.1.9). Catalysed by glucose-6-phosphate isomerase: pgi.
* D-Glucose 1-phosphate <=> D-Glucose 6-phosphate (R08639, EC 5.4.2.2). Catalysed by phosphoglucomutase: FBFL15_2449.
* D-Glucose 6-phosphate <=> D-Fructose 6-phosphate (R00771, EC 5.3.1.9). Catalysed by glucose-6-phosphate isomerase: pgi.
* alpha,alpha-Trehalose <=> D-Glucose. alpha,alpha-Trehalose + H2O <=> 2 D-Glucose (R00010, EC 3.2.1.28). Catalysed by alpha,alpha-trehalase: treA (FBFL15_0596).
* Succinate <=> Succinyl-CoA. ATP + Succinate + CoA <=> ADP + Orthophosphate + Succinyl-CoA (R00405, EC 6.2.1.5). Catalysed by succinyl-CoA synthetase alpha subunit: sucD (FBFL15_2079); succinyl-CoA synthetase beta subunit: sucC (FBFL15_1971).
* Succinate <=> Fumarate. Quinone + Succinate <=> Hydroquinone + Fumarate (R02164, EC 1.3.5.1). Catalysed by succinate dehydrogenase flavoprotein subunit: sdhA (FBFL15_0103); succinate dehydrogenase iron-sulfur subunit: sdhB (FBFL15_0104); succinate dehydrogenase cytochrome b subunit: sdhC (FBFL15_0102).
* L-Threonine <=> Glycine. L-Threonine <=> Glycine + Acetaldehyde (R00751, EC 4.1.2.48). Catalysed by threonine aldolase: ltaE (FBFL15_1234).
* L-Threonine <=> 2-Oxobutanoate. L-Threonine <=> 2-Oxobutanoate + Ammonia (R00996, EC 4.3.1.19). Catalysed by threonine dehydratase: ilvA.
* Links Echinenone and 3'-Hydroxyechinenone. Echinenone + 2 Reduced ferredoxin + H+ + Oxygen <=> 3'-Hydroxyechinenone + 2 Oxidized ferredoxin + H2O (R07561, EC 1.14.15.24). Catalysed by beta-carotene 3-hydroxylase: crtZ.
* Links 3'-Hydroxyechinenone and Adonixanthin. 3'-Hydroxyechinenone + 2 Reduced ferredoxin + H+ + Oxygen <=> Adonixanthin + 2 Oxidized ferredoxin + H2O (R07569, EC 1.14.15.24). Catalysed by beta-carotene 3-hydroxylase: crtZ.
* Echinenone <=> 3-Hydroxyechinenone. Echinenone + 2 Reduced ferredoxin + H+ + Oxygen <=> 3-Hydroxyechinenone + 2 Oxidized ferredoxin + H2O (R07562, EC 1.14.15.24). Catalysed by beta-carotene 3-hydroxylase: crtZ.
* 3-Hydroxyechinenone <=> Adonixanthin. 3-Hydroxyechinenone + 2 Reduced ferredoxin + H+ + Oxygen <=> Adonixanthin + 2 Oxidized ferredoxin + H2O (R07570, EC 1.14.15.24). Catalysed by beta-carotene 3-hydroxylase: crtZ.
* Penicillin <=> 6-Aminopenicillanate. Penicillin + H2O <=> Carboxylate + 6-Aminopenicillanate (R02170, EC 3.5.1.11). Catalysed by penicillin G amidase: pac (FBFL15_0982).
* Fe-coproporphyrin III <=> Coproporphyrin III. Fe-coproporphyrin III + 2 H+ <=> Coproporphyrin III + Fe2+ (R11329, EC 4.99.1.9). Catalysed by protoporphyrin/coproporphyrin ferrochelatase: hemH.
* Aminofructose 6-phosphate <=> Iminoerythrose 4-phosphate. Aminofructose 6-phosphate + D-Ribose 5-phosphate <=> Iminoerythrose 4-phosphate + Sedoheptulose 7-phosphate (R06590, EC 2.2.1.1). Catalysed by transketolase: tktC, tktA.
* AMP <=> ADP. ATP + AMP <=> 2 ADP (R00127, EC 2.7.4.3). Catalysed by adenylate kinase: adk (FBFL15_0992).
* IMP <=> 1-(5'-Phosphoribosyl)-5-formamido-4-imidazolecarboxamide. IMP + H2O <=> 1-(5'-Phosphoribosyl)-5-formamido-4-imidazolecarboxamide (R01127, EC 3.5.4.10). Catalysed by phosphoribosylaminoimidazolecarboxamide formyltransferase / IMP cyclohydrolase: purH (FBFL15_0209).
* IMP <=> Xanthosine 5'-phosphate. IMP + NAD+ + H2O <=> Xanthosine 5'-phosphate + NADH + H+ (R01130, EC 1.1.1.205). Catalysed by IMP dehydrogenase: guaB (FBFL15_1548).
* Xanthosine 5'-phosphate <=> Xanthosine. Xanthosine 5'-phosphate + H2O <=> Xanthosine + Orthophosphate (R02719, EC 3.1.3.5). Catalysed by 5'-nucleotidase: FBFL15_1859, FBFL15_2516; 5'/3'-nucleotidase: surE (FBFL15_2241).
* L-Asparagine <=> L-Aspartate. L-Asparagine + H2O <=> L-Aspartate + Ammonia (R00485, EC 3.5.1.1). Catalysed by L-asparaginase: ansA (FBFL15_0478).
* Sulfate <=> Adenylyl sulfate. ATP + Sulfate <=> Diphosphate + Adenylyl sulfate (R00529, EC 2.7.7.4). Catalysed by sulfate adenylyltransferase subunit 1: cysN (FBFL15_2621); sulfate adenylyltransferase subunit 2: cysD (FBFL15_2623).
* L-Asparagine <=> L-Aspartate. ATP + L-Aspartate + L-Glutamine + H2O <=> AMP + Diphosphate + L-Asparagine + L-Glutamate (R00578, EC 6.3.5.4). Catalysed by asparagine synthase (glutamine-hydrolysing): FBFL15_0890, asnB2 (FBFL15_1042), asnB1 (FBFL15_1430).
* N-Acetylornithine <=> L-Ornithine. N-Acetylornithine + H2O <=> Acetate + L-Ornithine (R00669, EC 3.5.1.16). Catalysed by acetylornithine deacetylase: argE (FBFL15_2071).
* 5-Phosphoribosylamine <=> 5-Phospho-alpha-D-ribose 1-diphosphate. 5-Phosphoribosylamine + Diphosphate + L-Glutamate <=> L-Glutamine + 5-Phospho-alpha-D-ribose 1-diphosphate + H2O (R01072, EC 2.4.2.14). Catalysed by amidophosphoribosyltransferase: purF (FBFL15_2992).
* L-Leucine <=> 4-Methyl-2-oxopentanoate. L-Leucine + 2-Oxoglutarate <=> 4-Methyl-2-oxopentanoate + L-Glutamate (R01090, EC 2.6.1.42). Catalysed by branched-chain amino acid aminotransferase: FBFL15_1499, FBFL15_2271.
* Prunasin <=> Mandelonitrile. Prunasin + H2O <=> Mandelonitrile + D-Glucose (R02558, EC 3.2.1.21). Catalysed by beta-glucosidase: FBFL15_1325.
* Prunasin <=> Amygdalin. Prunasin + D-Glucose <=> Amygdalin + H2O (R02985, EC 3.2.1.21). Catalysed by beta-glucosidase: FBFL15_1325.
* (S)-3-Hydroxybutanoyl-CoA <=> Crotonoyl-CoA. (S)-3-Hydroxybutanoyl-CoA <=> Crotonoyl-CoA + H2O (R03026, EC 4.2.1.150). Catalysed by short-chain-enoyl-CoA hydratase: crt (FBFL15_0650).
* 5-Phosphoribosylamine <=> 5'-Phosphoribosylglycinamide. ATP + 5-Phosphoribosylamine + Glycine <=> ADP + Orthophosphate + 5'-Phosphoribosylglycinamide (R04144, EC 6.3.4.13). Catalysed by phosphoribosylamine---glycine ligase: purD (FBFL15_3010).
* 5'-Phosphoribosylglycinamide <=> 5'-Phosphoribosyl-N-formylglycinamide. 10-Formyltetrahydrofolate + 5'-Phosphoribosylglycinamide <=> Tetrahydrofolate + 5'-Phosphoribosyl-N-formylglycinamide (R04325, EC 2.1.2.2). Catalysed by phosphoribosylglycinamide formyltransferase 1: purN (FBFL15_0237).
* 5'-Phosphoribosyl-N-formylglycinamide <=> 2-(Formamido)-N1-(5'-phosphoribosyl)acetamidine. ATP + 5'-Phosphoribosyl-N-formylglycinamide + L-Glutamine + H2O <=> ADP + Orthophosphate + 2-(Formamido)-N1-(5'-phosphoribosyl)acetamidine + L-Glutamate (R04463, EC 6.3.5.3). Catalysed by phosphoribosylformylglycinamidine synthase: purL (FBFL15_1568).
* 2-(Formamido)-N1-(5'-phosphoribosyl)acetamidine <=> Aminoimidazole ribotide. ATP + 2-(Formamido)-N1-(5'-phosphoribosyl)acetamidine <=> ADP + Orthophosphate + Aminoimidazole ribotide (R04208, EC 6.3.3.1). Catalysed by phosphoribosylformylglycinamidine cyclo-ligase: purM (FBFL15_1419).
* Aminoimidazole ribotide <=> 5-Carboxyamino-1-(5-phospho-D-ribosyl)imidazole. ATP + Aminoimidazole ribotide + HCO3- <=> ADP + Orthophosphate + 5-Carboxyamino-1-(5-phospho-D-ribosyl)imidazole (R07404, EC 6.3.4.18). Catalysed by 5-(carboxyamino)imidazole ribonucleotide synthase: purK (FBFL15_2099).
* 5-Carboxyamino-1-(5-phospho-D-ribosyl)imidazole <=> 1-(5-Phospho-D-ribosyl)-5-amino-4-imidazolecarboxylate (R07405, EC 5.4.99.18). Catalysed by 5-(carboxyamino)imidazole ribonucleotide mutase: purE (FBFL15_2362).
* 1-(5-Phospho-D-ribosyl)-5-amino-4-imidazolecarboxylate <=> 1-(5'-Phosphoribosyl)-5-amino-4-(N-succinocarboxamide)-imidazole. ATP + 1-(5-Phospho-D-ribosyl)-5-amino-4-imidazolecarboxylate + L-Aspartate <=> ADP + Orthophosphate + 1-(5'-Phosphoribosyl)-5-amino-4-(N-succinocarboxamide)-imidazole (R04591, EC 6.3.2.6). Catalysed by phosphoribosylaminoimidazole-succinocarboxamide synthase: purC (FBFL15_1575).
* 1-(5'-Phosphoribosyl)-5-amino-4-(N-succinocarboxamide)-imidazole <=> 1-(5'-Phosphoribosyl)-5-amino-4-imidazolecarboxamide. 1-(5'-Phosphoribosyl)-5-amino-4-(N-succinocarboxamide)-imidazole <=> Fumarate + 1-(5'-Phosphoribosyl)-5-amino-4-imidazolecarboxamide (R04559, EC 4.3.2.2). Catalysed by adenylosuccinate lyase: purB (FBFL15_1551).
* 1-(5'-Phosphoribosyl)-5-amino-4-imidazolecarboxamide <=> 1-(5'-Phosphoribosyl)-5-formamido-4-imidazolecarboxamide. 10-Formyltetrahydrofolate + 1-(5'-Phosphoribosyl)-5-amino-4-imidazolecarboxamide <=> Tetrahydrofolate + 1-(5'-Phosphoribosyl)-5-formamido-4-imidazolecarboxamide (R04560, EC 2.1.2.3). Catalysed by phosphoribosylaminoimidazolecarboxamide formyltransferase / IMP cyclohydrolase: purH.
* 5'-Phosphoribosylglycinamide <=> 5'-Phosphoribosyl-N-formylglycinamide. Formate + ATP + 5'-Phosphoribosylglycinamide <=> ADP + Orthophosphate + 5'-Phosphoribosyl-N-formylglycinamide (R06974, EC 6.3.1.21). Catalysed by phosphoribosylglycinamide formyltransferase 2: purT (FBFL15_2916).
* 2-Octaprenyl-6-methoxy-1,4-benzoquinone <=> 2-Octaprenyl-3-methyl-6-methoxy-1,4-benzoquinone. 2-Octaprenyl-6-methoxy-1,4-benzoquinone + S-Adenosyl-L-methionine <=> 2-Octaprenyl-3-methyl-6-methoxy-1,4-benzoquinone + S-Adenosyl-L-homocysteine (R04990). Catalysed by demethylmenaquinone methyltransferase / 2-methoxy-6-polyprenyl-1,4-benzoquinol methylase: ubiE.
* Sucrose <=> D-Fructose. Sucrose + H2O <=> D-Fructose + D-Glucose (R00801, EC 3.2.1.20). Catalysed by alpha-glucosidase: FBFL15_1439.
* (S)-3-Methyl-2-oxopentanoic acid + Enzyme N6-(lipoyl)lysine <=> [Dihydrolipoyllysine-residue (2-methylpropanoyl)transferase] S-(2-methylbutanoyl)dihydrolipoyllysine + CO2 (R04225, EC 1.2.4.4). Catalysed by 2-oxoisovalerate dehydrogenase E1 component: FBFL15_1498, bfmBA (FBFL15_2160).
* Prephytoene diphosphate <=> all-trans-Phytoene + Diphosphate (R07270, EC 2.5.1.32). Catalysed by 15-cis-phytoene synthase: crtB.
* Enzyme N6-(dihydrolipoyl)lysine + NAD+ <=> Enzyme N6-(lipoyl)lysine + NADH + H+ (R07618, EC 1.8.1.4). Catalysed by dihydrolipoyl dehydrogenase: lpdA2, lpdA1.

This pathway is Biosynthesis of secondary metabolites - Flavobacterium branchiophilum.
KEGG pathway fbr01110

## Modules complete in this genome
* Lysine biosynthesis, DAP aminotransferase pathway, aspartate => lysine (M00527)
* Valine/isoleucine biosynthesis, pyruvate => valine / 2-oxobutanoate => isoleucine (M00019)
* Tryptophan biosynthesis, chorismate => tryptophan (M00023)
* C10-C20 isoprenoid biosynthesis, bacteria (M00364)
* Histidine biosynthesis, PRPP => histidine (M00026)
* Glyoxylate cycle (M00012)
* Threonine biosynthesis, aspartate => homoserine => threonine (M00018)
* Heme biosynthesis, plants and bacteria, glutamate => heme (M00121)
* Lycopene biosynthesis, geranylgeranyl-PP => lycopene (M00097)
* Leucine biosynthesis, 2-oxoisovalerate => 2-oxoisocaproate (M00432)
* dTDP-L-Rha biosynthesis, Glc-1P => dTDP-L-Rha (M00793)
* Zeaxanthin biosynthesis, lycopene => beta-carotene => zeaxanthin (M01045)
